AGORA 1.03 Staphylococcus xylosus DMB3-Bh1: Vitamin B6 metabolism
Organism: Staphylococcus xylosus DMB3-Bh1
8 reactions and 6 genes.

reaction | equation | compartment | EC | gene rule | PMID
4-Hydroxy-L-threonine synthase | Water + O-Phospho-4-hydroxy-L-threonine -> 4-Hydroxy-L-threonine + hydrogenphosphate | cytosol | 4.2.3, 4.2.3.1 | g.245259.CDS.1773 | -
Erythrose 4-phosphate dehydrogenase | D-Erythrose 4-phosphate + Water + Nicotinamide adenine dinucleotide <-> 4-Phospho-D-erythronate + 2 proton + Nicotinamide adenine dinucleotide - reduced | cytosol | 1.2.1.72 | g.245259.CDS.1823 | -
Pyridoxine biosynthesis glutamine amidotransferase | Glyceraldehyde 3-phosphate + L-glutamine + D-ribulose 5-phosphate(2-) -> L-glutamate(1-) + 3 Water + proton + hydrogenphosphate + Pyridoxal 5-phosphate | cytosol | - | g.245259.CDS.2116 or g.245259.CDS.2449 | -
Pyridoxamine Kinase | ATP + Pyridoxamine -> ADP + proton + Pyridoxamine 5-phosphate | cytosol | 2.7.1.35 | g.245259.CDS.1351 | -
Pyridoxamine 5-Phosphate Oxidase | Water + O2 + Pyridoxamine 5-phosphate -> Hydrogen peroxide + Ammonium + Pyridoxal 5-phosphate | cytosol | - | g.245259.CDS.1891 | -
Pyridoxal Kinase | ATP + Pyridoxal -> ADP + proton + Pyridoxal 5-phosphate | cytosol | 2.7.1.35 | g.245259.CDS.1351 | -
Pyridoxine Kinase | ATP + Pyridoxine -> ADP + proton + Pyridoxine 5-phosphate | cytosol | 2.7.1.35 | g.245259.CDS.1351 | -
Pyridoxine 5-Phosphate Oxidase | O2 + Pyridoxine 5-phosphate -> Hydrogen peroxide + Pyridoxal 5-phosphate | cytosol | - | g.245259.CDS.1891 | -